One subsystem of Model Exported from COBRA Toolbox (hongzhonglu/yeast_GEM_multi_omics_analysis), a genome-scale metabolic model of Saccharomyces cerevisiae S288C: 33 reactions and 7 genes.

1. ergosterol transport
   ergosterol (s_0665) ⇌ ergosterol (s_0666)  (cytoplasm)
   Genes: PDR11 [YIL013C] or AUS1 [YOR011W]

2. fecosterol transport
   fecosterol (s_0699) ⇌ fecosterol (s_0700)  (cytoplasm)
   Genes: PDR11 [YIL013C] or AUS1 [YOR011W]

3. (1->3)-beta-D-glucan transport
   (1->3)-beta-D-glucan (s_0001) ⇌ (1->3)-beta-D-glucan (s_0002)  (cytoplasm)

4. choline transport
   choline (s_0511) ⇌ choline (s_0512)  (cytoplasm)
   Genes: HNM1 [YGL077C] or PNS1 [YOR161C]

5. zymosterol transport
   zymosterol (s_1568) ⇌ zymosterol (s_1569)  (cytoplasm)
   Genes: PDR11 [YIL013C] or AUS1 [YOR011W]

6. ATP transport, cytoplasm-cell envelope
   ATP (s_0434) ⇌ ATP (s_2856)  (cytoplasm)

7. ADP transport, cytoplasm-cell envelope
   ADP (s_0394) ⇌ ADP (s_3324)  (cytoplasm)

8. H+ transport, cytoplasm-cell envelope
   H+ (s_0794) ⇌ H+ (s_0793)  (cytoplasm)

9. H2O transport, cytoplasm-cell envelope
   H2O (s_0803) ⇌ H2O (s_3449)  (cytoplasm)
   Genes: AQY2 [YLL052C] or YLL053C or AQY1 [YPR192W]

10. palmitate transport, cell envelope-cytoplasm
   palmitate (s_3463) ⇌ palmitate (s_1286)  (cytoplasm)

11. palmitoleate transport, cell envelope-cytoplasm
   palmitoleate (s_3451) ⇌ palmitoleate (s_1293)  (cytoplasm)

12. stearate transport, cell envelope-cytoplasm
   stearate (s_3464) ⇌ stearate (s_1449)  (cytoplasm)

13. oleate transport, cell envelope-cytoplasm
   oleate (s_3459) ⇌ oleate (s_1260)  (cytoplasm)

14. icosanoyl-CoA transport, cell envelope-cytoplasm
   icosanoyl-CoA (s_2861) ⇌ icosanoyl-CoA (s_2878)  (cytoplasm)

15. docosanoyl-CoA transport, cell envelope-cytoplasm
   docosanoyl-CoA (s_2863) ⇌ docosanoyl-CoA (s_2880)  (cytoplasm)

16. tetracosanoyl-CoA transport, cell envelope-cytoplasm
   tetracosanoyl-CoA (s_2865) ⇌ tetracosanoyl-CoA (s_1479)  (cytoplasm)

17. hexacosanoyl-CoA transport, cell envelope-cytoplasm
   hexacosanoyl-CoA (s_2867) ⇌ hexacosanoyl-CoA (s_0816)  (cytoplasm)

18. 1-phosphatidyl-1D-myo-inositol 4,5-bisphosphate (1-16:0, 2-16:1) transport, cell envelope-cytoplasm
   1-phosphatidyl-1D-myo-inositol 4,5-bisphosphate (1-16:0, 2-16:1) (s_3408) ⇌ 1-phosphatidyl-1D-myo-inositol 4,5-bisphosphate (1-16:0, 2-16:1) (s_3496)  (cytoplasm)

19. 1-phosphatidyl-1D-myo-inositol 4,5-bisphosphate (1-16:1, 2-16:1) transport, cell envelope-cytoplasm
   1-phosphatidyl-1D-myo-inositol 4,5-bisphosphate (1-16:1, 2-16:1) (s_3409) ⇌ 1-phosphatidyl-1D-myo-inositol 4,5-bisphosphate (1-16:1, 2-16:1) (s_3499)  (cytoplasm)

20. 1-phosphatidyl-1D-myo-inositol 4,5-bisphosphate (1-18:0, 2-16:1) transport, cell envelope-cytoplasm
   1-phosphatidyl-1D-myo-inositol 4,5-bisphosphate (1-18:0, 2-16:1) (s_3410) ⇌ 1-phosphatidyl-1D-myo-inositol 4,5-bisphosphate (1-18:0, 2-16:1) (s_3501)  (cytoplasm)

21. 1-phosphatidyl-1D-myo-inositol 4,5-bisphosphate (1-18:1, 2-16:1) transport, cell envelope-cytoplasm
   1-phosphatidyl-1D-myo-inositol 4,5-bisphosphate (1-18:1, 2-16:1) (s_3411) ⇌ 1-phosphatidyl-1D-myo-inositol 4,5-bisphosphate (1-18:1, 2-16:1) (s_3503)  (cytoplasm)

22. 1-phosphatidyl-1D-myo-inositol 4,5-bisphosphate (1-16:0, 2-18:1) transport, cell envelope-cytoplasm
   1-phosphatidyl-1D-myo-inositol 4,5-bisphosphate (1-16:0, 2-18:1) (s_3412) ⇌ 1-phosphatidyl-1D-myo-inositol 4,5-bisphosphate (1-16:0, 2-18:1) (s_3505)  (cytoplasm)

23. 1-phosphatidyl-1D-myo-inositol 4,5-bisphosphate (1-16:1, 2-18:1) transport, cell envelope-cytoplasm
   1-phosphatidyl-1D-myo-inositol 4,5-bisphosphate (1-16:1, 2-18:1) (s_3413) ⇌ 1-phosphatidyl-1D-myo-inositol 4,5-bisphosphate (1-16:1, 2-18:1) (s_3507)  (cytoplasm)

24. 1-phosphatidyl-1D-myo-inositol 4,5-bisphosphate (1-18:0, 2-18:1) transport, cell envelope-cytoplasm
   1-phosphatidyl-1D-myo-inositol 4,5-bisphosphate (1-18:0, 2-18:1) (s_3414) ⇌ 1-phosphatidyl-1D-myo-inositol 4,5-bisphosphate (1-18:0, 2-18:1) (s_3509)  (cytoplasm)

25. 1-phosphatidyl-1D-myo-inositol 4,5-bisphosphate (1-18:1, 2-18:1) transport, cell envelope-cytoplasm
   1-phosphatidyl-1D-myo-inositol 4,5-bisphosphate (1-18:1, 2-18:1) (s_3415) ⇌ 1-phosphatidyl-1D-myo-inositol 4,5-bisphosphate (1-18:1, 2-18:1) (s_3511)  (cytoplasm)

26. 1-phosphatidyl-1D-myo-inositol 4-phosphate (1-16:0, 2-16:1) transport, cell envelope-cytoplasm
   1-phosphatidyl-1D-myo-inositol 4-phosphate (1-16:0, 2-16:1) (s_3325) ⇌ 1-phosphatidyl-1D-myo-inositol 4-phosphate (1-16:0, 2-16:1) (s_3576)  (cytoplasm)

27. 1-phosphatidyl-1D-myo-inositol 4-phosphate (1-16:1, 2-16:1) transport, cell envelope-cytoplasm
   1-phosphatidyl-1D-myo-inositol 4-phosphate (1-16:1, 2-16:1) (s_3327) ⇌ 1-phosphatidyl-1D-myo-inositol 4-phosphate (1-16:1, 2-16:1) (s_3577)  (cytoplasm)

28. 1-phosphatidyl-1D-myo-inositol 4-phosphate (1-18:0, 2-16:1) transport, cell envelope-cytoplasm
   1-phosphatidyl-1D-myo-inositol 4-phosphate (1-18:0, 2-16:1) (s_3329) ⇌ 1-phosphatidyl-1D-myo-inositol 4-phosphate (1-18:0, 2-16:1) (s_3578)  (cytoplasm)

29. 1-phosphatidyl-1D-myo-inositol 4-phosphate (1-18:1, 2-16:1) transport, cell envelope-cytoplasm
   1-phosphatidyl-1D-myo-inositol 4-phosphate (1-18:1, 2-16:1) (s_3331) ⇌ 1-phosphatidyl-1D-myo-inositol 4-phosphate (1-18:1, 2-16:1) (s_3579)  (cytoplasm)

30. 1-phosphatidyl-1D-myo-inositol 4-phosphate (1-16:0, 2-18:1) transport, cell envelope-cytoplasm
   1-phosphatidyl-1D-myo-inositol 4-phosphate (1-16:0, 2-18:1) (s_3333) ⇌ 1-phosphatidyl-1D-myo-inositol 4-phosphate (1-16:0, 2-18:1) (s_3580)  (cytoplasm)

31. 1-phosphatidyl-1D-myo-inositol 4-phosphate (1-16:1, 2-18:1) transport, cell envelope-cytoplasm
   1-phosphatidyl-1D-myo-inositol 4-phosphate (1-16:1, 2-18:1) (s_3335) ⇌ 1-phosphatidyl-1D-myo-inositol 4-phosphate (1-16:1, 2-18:1) (s_3581)  (cytoplasm)

32. 1-phosphatidyl-1D-myo-inositol 4-phosphate (1-18:0, 2-18:1) transport, cell envelope-cytoplasm
   1-phosphatidyl-1D-myo-inositol 4-phosphate (1-18:0, 2-18:1) (s_3337) ⇌ 1-phosphatidyl-1D-myo-inositol 4-phosphate (1-18:0, 2-18:1) (s_3582)  (cytoplasm)

33. 1-phosphatidyl-1D-myo-inositol 4-phosphate (1-18:1, 2-18:1) transport, cell envelope-cytoplasm
   1-phosphatidyl-1D-myo-inositol 4-phosphate (1-18:1, 2-18:1) (s_3339) ⇌ 1-phosphatidyl-1D-myo-inositol 4-phosphate (1-18:1, 2-18:1) (s_3583)  (cytoplasm)

Subsystem: Transport [c, ce]